AGORA2 Salmonella enterica subsp enterica serovar Enteritidis str 22510 1: Vitamin B6 metabolism
Organism: Salmonella enterica subsp enterica serovar Enteritidis str 22510 1
13 reactions and 13 genes.

reaction | equation | compartment | EC | gene rule | PMID
pyridoxine 5-phosphate synthase | 3-Amino-2-oxopropyl phosphate + 1-deoxy-D-xylulose 5-phosphate -> 2 H2O + H+ + Pyridoxine 5-phosphate + phosphate | cytosol | 2.6.99.2 | 926037.3.650.peg | -
Pyridoxine 5-Phosphate Oxidase | O2 + Pyridoxine 5-phosphate -> Hydrogen peroxide + Pyridoxal 5-phosphate | cytosol | 1.4.3.5 | 926037.3.2516.peg | -
Pyridoxal 5-Phosphate Phosphatase | H2O + Pyridoxal 5-phosphate -> phosphate + Pyridoxal | cytosol | 3.1.3.74 | 926037.3.225_16.peg or 926037.3.4236_16.peg | -
Pyridoxal Kinase | ATP + Pyridoxal -> ADP + H+ + Pyridoxal 5-phosphate | cytosol | 2.7.1.35 | 926037.3.2518_11.peg or 926037.3.2953_11.peg | -
pyridoxine 5-phosphate oxidase (anaerboic | NAD+ + Pyridoxine 5-phosphate -> H+ + NADH + Pyridoxal 5-phosphate | cytosol | 1.4.3.5 | - | -
Erythronate 4-phosphate (4per) dehydrogenase | 4-Phospho-D-erythronate + NAD+ <-> H+ + NADH + 2-Oxo-3-hydroxy-4-phosphobutanoate | cytosol | 1.1.1.290 | 926037.3.291_3.peg | -
O-Phospho-4-hydroxy-L-threonine:2-oxoglutarate aminotransferase | L-glutamate + 2-Oxo-3-hydroxy-4-phosphobutanoate <-> 2-Oxoglutarate + O-Phospho-4-hydroxy-L-threonine | cytosol | 2.6.1.52 | 926037.3.1247.peg | -
4-Hydroxy-L-threonine synthase | H2O + O-Phospho-4-hydroxy-L-threonine -> 4-Hydroxy-L-threonine + phosphate | cytosol | 4.2.3.1 | SEEE5101_RS26540 | -
NAD-dependent threonine 4-phosphate dehydrogenase | NAD+ + O-Phospho-4-hydroxy-L-threonine <-> 2-Amino-3-oxo-4-phosphonooxybutyrate + H+ + NADH | cytosol | 1.1.1.262 | 926037.3.2006_6.peg | -
Pyridoxine biosynthesis glutamine amidotransferase | Glyceraldehyde 3-phosphate + L-glutamine + D-ribulose 5-phosphate(2-) -> L-glutamate + 3 H2O + H+ + phosphate + Pyridoxal 5-phosphate | cytosol | 2.4.2.- | - | -
Pyridoxamine Kinase | ATP + Pyridoxamine -> ADP + H+ + Pyridoxamine 5-phosphate | cytosol | 2.7.1.35 | SEEE5101_RS35595 or SEEE5101_RS37620 | -
Pyridoxamine 5-Phosphate Oxidase | H2O + O2 + Pyridoxamine 5-phosphate -> Hydrogen peroxide + Ammonium + Pyridoxal 5-phosphate | cytosol | 1.4.3.5 | SEEE5101_RS35585 | -
Pyridoxine Kinase | ATP + Pyridoxine -> ADP + H+ + Pyridoxine 5-phosphate | cytosol | 2.7.1.35 | SEEE5101_RS37620 or SEEE5101_RS35595 | -